Cardiolipin Biosynthesis CL(15:0/i-15:0/i-15:0/i-17:0) (SMP0301048)

Organism: Mus musculus
Category: Metabolite Pathway / Metabolic

Summary
Cardiolipin (CL) is an important component of the inner mitochondrial membrane where it constitutes about 20% of the total lipid composition. It is essential for the optimal function of numerous enzymes that are involved in mitochondrial energy metabolism (Wikipedia). Cardiolipin biosynthesis occurs mainly in the mitochondria, but there also exists an alternative synthesis route for CDP-diacylglycerol that takes place in the endoplasmic reticulum. This second route may supplement this pathway. All membrane-localized enzymes are coloured dark green in the image. First, dihydroxyacetone phosphate (or glycerone phosphate) from glycolysis is used by the cytosolic enzyme glycerol-3-phosphate dehydrogenase [NAD(+)] to synthesize sn-glycerol 3-phosphate. Second, the mitochondrial outer membrane enzyme glycerol-3-phosphate acyltransferase esterifies an acyl-group to the sn-1 position of sn-glycerol 3-phosphate to form 1-acyl-sn-glycerol 3-phosphate (lysophosphatidic acid or LPA). Third, the enzyme 1-acyl-sn-glycerol-3-phosphate acyltransferase converts LPA into phosphatidic acid (PA or 1,2-diacyl-sn-glycerol 3-phosphate) by esterifying an acyl-group to the sn-2 position of the glycerol backbone. PA is then transferred to the inner mitochondrial membrane to continue cardiolipin synthesis. Fourth, magnesium-dependent phosphatidate cytidylyltransferase catalyzes the conversion of PA into CDP-diacylglycerol. Fifth, CDP-diacylglycerol--glycerol-3-phosphate 3-phosphatidyltransferase synthesizes phosphatidylglycerophosphate (PGP). Sixth, phosphatidylglycerophosphatase and protein-tyrosine phosphatase dephosphorylates PGP to form phosphatidylglycerol (PG). Last, cardiolipin synthase catalyzes the synthesis of cardiolipin by transferring a phosphatidyl group from a second CDP-diacylglycerol to PG. It requires a divalent metal cation cofactor.

References
PMID 3027100, PMID 3755721, PMID 3015943, PMID 1721057, PMID 16682971, PMID 16141072